Path2Models BMID000000140613: Sulfur metabolism
Organism: Haemophilus parasuis serovar 5 (strain SH0165)
8 reactions and 7 genes.
The model assigns no subsystems; reactions are grouped by the KEGG pathway of their KEGG reaction, so a group may be only a fragment of its pathway. Arrows are two-way because the pipeline did not curate directions.

reaction | equation | compartment | EC | gene rule | PMID
O3-acetyl-L-serine:hydrogen-sulfide 2-amino-2-carboxyethyltransferase | acetate + L-cysteine zwitterion ⇌ O-acetyl-L-serine zwitterion + hydrogen sulfide | intracellular | 2.5.1.47, 2.5.1.49, 2.5.1.65, 4.2.99.8 | HAPS_1349 or MetaCyc_GH24_1349_MONOMER | -
acetyl-CoA:L-serine O-acetyltransferase | CoA + O-acetyl-L-serine zwitterion ⇌ acetyl-CoA(4-) + L-serine | intracellular | 2.3.1.30 | HAPS_1512 or MetaCyc_GH24_1512_MONOMER | -
O4-succinyl-L-homoserine:hydrogen sulfide S-(3-amino-3-carboxypropyl)transferase | O-succinyl-L-homoserinate(1-) + hydrogen sulfide ⇌ homocysteine zwitterion + succinate(2-) | intracellular | 2.5.1.-, 2.5.1.48, 4.2.99.9 | HAPS_2273 | -
hydrogen-sulfide:acceptor oxidoreductase | 3 H2O + hydrogen sulfide + an oxidized electron acceptor ⇌ 6 H(+) + AH2 + HSO(3)(-) | intracellular | 1.8.99.1 | MetaCyc_GH24_1276_MONOMER | -
Trithionate: (acceptor) oxidoreductase | (O(3)S.S.SO(3))(2-) + H2O + 2 H2O + an oxidized electron acceptor ⇌ AH2 + 3 HSO(3)(-) | intracellular | 1.8.99.3 | MetaCyc_GH24_1276_MONOMER | -
3'-Phospho-5'-adenylyl sulfate 3'-phosphohydrolase | H2O + 3'-phosphoadenosine-5'-phosphosulfate ⇌ adenosine 5'-phosphosulfate + phosphate | intracellular | 3.1.3.7 | HAPS_0839 | -
ATP:adenylylsulfate 3'-phosphotransferase | H(+) + 3'-phosphoadenosine-5'-phosphosulfate + ADP ⇌ adenosine 5'-phosphosulfate + ATP | intracellular | 2.7.1.25 | HAPS_0839 | -
ATP:sulfate adenylyltransferase | H(+) + ATP + sulfate ⇌ diphosphate(3-) + adenosine 5'-phosphosulfate | intracellular | 2.7.7.4 | - | -